Lactobacillus johnsonii strain UBA1156 (Tjmoutinho/Lactobacillus): Drug metabolism - cytochrome P450
Organism: Lactobacillus johnsonii
3 reactions and 2 genes.
The model file names no subsystems; reactions are grouped by the subsystem or pathway that their identifiers have in BiGG, VMH, KEGG or MetaCyc, so a group may be only a fragment of its pathway.

- NAD + 4-Hydroxy-5-phenyltetrahydro-1,3-oxazin-2-one <=> NADH + H+ + 5-Phenyl-1,3-oxazinane-2,4-dione in the cytosol. 4-hydroxy-5-phenyltetrahydro-1,3-oxazin-2-one:NAD+ oxidoreductase (EC 1.1.1.1), encoded by 33959_._342_._peg_._563 or 33959_._342_._peg_._689.
- NADH + H+ + Aldophosphamide <=> NAD + Alcophosphamide in the cytosol. alcophosphamide:NAD+ oxidoreductase (EC 1.1.1.1), encoded by 33959_._342_._peg_._563 or 33959_._342_._peg_._689.
- NAD + 2-Phenyl-1,3-propanediol monocarbamate <=> NADH + H+ + 3-Carbamoyl-2-phenylpropionaldehyde in the cytosol. 2-phenyl-1,3-propanediol monocarbamate:NAD+ oxidoreductase (EC 1.1.1.1), encoded by 33959_._342_._peg_._563 or 33959_._342_._peg_._689.